Sterol biosynthesis in an organism or community that the file does not name
Subsystem of S. cerevisiae genome-scale model (desmondlun/MOST), a genome-scale metabolic model of an organism or community that the file does not name. It holds 31 reactions.

1. Mevalonate kinase, EC 2.7.1.36
   (R)-mevalonate + ATP → (R)-5-phosphomevalonate + ADP  (cytosol)

2. Phosphomevalonate kinase, EC 2.7.4.2
   (R)-5-phosphomevalonate + ATP → (R)-5-diphosphomevalonate + ADP  (cytosol)

3. Diphosphomevalonate decarboxylase, EC 4.1.1.33
   (R)-5-diphosphomevalonate + ATP → ADP + CO2 + isopentenyl diphosphate + phosphate  (cytosol)

4. Isopentenyl-diphosphate Delta-isomerase, EC 5.3.3.2
   isopentenyl diphosphate ⇌ dimethylallyl diphosphate  (cytosol)

5. Dimethylallyltranstransferase, EC 2.5.1.1
   dimethylallyl diphosphate + isopentenyl diphosphate → geranyl diphosphate + diphosphate  (cytosol)

6. Geranyltranstransferase, EC 2.5.1.10
   geranyl diphosphate + isopentenyl diphosphate → diphosphate + 2-trans,6-trans-farnesyl diphosphate  (cytosol)

7. Squalene synthetase, EC 2.5.1.21
   NADPH + 2 2-trans,6-trans-farnesyl diphosphate → NADP(+) + 2 diphosphate + squalene  (cytosol)

8. 3-hydroxy-3-methylglutaryl-coenzyme A reductase 2, EC 1.1.1.34
   (R)-mevalonate + CoA + 2 NADP(+) ⇌ (S)-3-hydroxy-3-methylglutaryl-CoA + 2 NADPH  (cytosol)

9. Hydroxymethylglutaryl-CoA synthase, EC 2.3.3.10
   (S)-3-hydroxy-3-methylglutaryl-CoA + CoA ⇌ acetoacetyl-CoA + acetyl-CoA  (cytosol)

10. 3-hydroxy-3-methylglutaryl-coenzyme A reductase 1, EC 1.1.1.34
   (R)-mevalonate + CoA + 2 NADP(+) ⇌ (S)-3-hydroxy-3-methylglutaryl-CoA + 2 NADPH  (cytosol)

11. Squalene monooxygenase, EC 1.14.99.7
   NADP(+) + oxygen + squalene → (S)-2,3-epoxysqualene + NADPH  (cytosol)

12. Lanosterol synthase, EC 5.4.99.7
   (S)-2,3-epoxysqualene → lanosterol  (cytosol)

13. Cytochrome P450 51, EC 1.14.13.70
   lanosterol + oxygen + reduced flavoprotein → 4,4-dimethylcholesta-8,14,24-trienol + oxidized flavoprotein  (cytosol)

14. C-14 sterol reductase, EC 1.3.1.70
   4,4-dimethylcholesta-8,14,24-trienol + NADPH → 4,4-dimethylzymosterol + NADP(+)  (cytosol)

15. C-4 methylsterol oxidase, EC 1.14.13.72
   4,4-dimethylzymosterol + 3 oxygen → intermediate methylzymosterol I  (cytosol)

16. Sterol-4-alpha-carboxylate 3-dehydrogenase, decarboxylating, EC 1.1.1.170
   intermediate methylzymosterol I → CO2 + intermediate methylzymosterol II  (cytosol)

17. 3-keto-steroid reductase, EC 1.1.1.270
   intermediate methylzymosterol II + NADPH → 4alpha-methylzymosterol + NADP(+)  (cytosol)

18. C-4 methylsterol oxidase, EC 1.14.13.72
   4alpha-methylzymosterol + 3 oxygen → intermediate zymosterol I  (cytosol)

19. Sterol-4-alpha-carboxylate 3-dehydrogenase, decarboxylating, EC 1.1.1.170
   intermediate zymosterol I → CO2 + intermediate zymosterol II  (cytosol)

20. 3-keto-steroid reductase, EC 1.1.1.270
   intermediate zymosterol II + NADPH → NADP(+) + zymosterol  (cytosol)

21. Sterol 24-C-methyltransferase, EC 2.1.1.41
   S-adenosyl-L-methionine + zymosterol → fecosterol + S-adenosyl-L-homocysteine  (cytosol)

22. C-8 sterol isomerase, EC 5.-.-.-
   fecosterol → episterol  (cytosol)

23. C-5 sterol desaturase, EC 1.3.3.-
   episterol + NADPH + oxygen → 5,7,24(28)-ergostatrienol + NADP(+)  (cytosol)

24. Cytochrome P450 61, EC 1.14.14.-
   5,7,24(28)-ergostatrienol + NADPH + oxygen → ergosta-5,7,22,24(28)-tetraen-3beta-ol + NADP(+)  (cytosol)

25. Delta(24(24(1)))-sterol reductase, EC 1.3.1.71
   ergosta-5,7,22,24(28)-tetraen-3beta-ol + NADPH → ergosterol + NADP(+)  (cytosol)

26. cholestenol delta-isomerase
   S-adenosyl-L-methionine + zymosterol → ergosterol + S-adenosyl-L-homocysteine  (cytosol)

27. Hypothetical enzyme
   4alpha-methylzymosterol + NAD(+) + 4 NADPH + 3 oxygen → CO2 + NADH + 4 NADP(+) + zymosterol  (cytosol)

28. Hypothetical enzyme
   lanosterol + NAD(+) + 4 NADPH + 3 oxygen → 4alpha-methylzymosterol + CO2 + NADH + 4 NADP(+)  (cytosol)

29. Mevalonate kinase, EC 2.7.1.36
   (R)-mevalonate + CTP → (R)-5-phosphomevalonate + CDP  (cytosol)

30. Mevalonate kinase, EC 2.7.1.36
   (R)-mevalonate + GTP → (R)-5-phosphomevalonate + GDP  (cytosol)

31. Mevalonate kinase, EC 2.7.1.36
   (R)-mevalonate + UTP → (R)-5-phosphomevalonate + UDP  (cytosol)